Glutathione metabolism in Blautia massiliensis (ex Durand et al. 2017)
Subsystem of 1737424.61 (emmamglass/ProbioticsAndWomensHealth), a genome-scale metabolic model of Blautia massiliensis (ex Durand et al. 2017). It holds 7 reactions and 7 genes.
The model file names no subsystems; reactions are grouped by the subsystem or pathway that their identifiers have in BiGG, VMH, KEGG or MetaCyc, so a group may be only a fragment of its pathway.
The model names genes by KEGG entries, such as rum:CK1_12380. These are probably homologs, not this organism's own genes.

1. Isocitrate Dehydrogenase (Nadp+), EC 1.1.1.42
   NADP + Isocitrate => NADPH + CO2 + 2-Oxoglutarate  (cytosol)
   Genes: rum:CK1_12380

2. S-adenosylmethioninamine:cadaverine 3-aminopropyltransferase, EC 2.5.1.16
   Cadaverine + S-Adenosylmethioninamine <=> Aminopropylcadaverine + H+ + 5-Methylthioadenosine  (cytosol)
   Genes: rum:CK1_02260

3. (5-Glutamyl)-peptide:amino-acid 5-glutamyltransferase, EC 2.3.2.2
   R-S-Glutathione + H2O <=> R-S-Cysteinylglycine + L-Glutamate  (cytosol)
   Genes: roo:G5S37_31785

4. Glutathione Gamma-Glutamylaminopeptidase, EC 2.3.2.2, 3.4.19.13
   H2O + GSH <=> L-Glutamate + Cys-Gly  (cytosol)
   Genes: roo:G5S37_31785

5. L-cysteinylglycine dipeptidase, EC 3.4.11.1, 3.4.11.2, 3.4.11.23
   Cys-Gly + H2O <=> L-Cysteine + Glycine  (cytosol)
   Genes: nco:AAW31_09975 or rum:CK1_07830 or nur:ATY38_14835 or meg:DKB62_06195

6. Cytosol Aminopeptidase, EC 3.4.11.1, 3.4.11.2, 3.4.11.23
   R-S-Cysteinylglycine + H2O <=> Glycine + R-S-Alanine  (cytosol)
   Genes: nco:AAW31_09975 or rum:CK1_07830 or nur:ATY38_14835 or meg:DKB62_06195

7. Glutathione:L-Amino-Acid 5-Glutamyltransferase, EC 2.3.2.2
   L-Amino acid + GSH <=> (5-L-Glutamyl)-L-amino acid + Cys-Gly  (cytosol)
   Genes: roo:G5S37_31785

Genes: nco:AAW31_09975, rum:CK1_07830, nur:ATY38_14835, meg:DKB62_06195, rum:CK1_12380, rum:CK1_02260, roo:G5S37_31785